S40_minglc_871_04-11-2021 (andreas-wagner-uzh/community-assembly-2022): genome-scale metabolic model of an organism or community that the file does not name
File S40_minglc_871_04-11-2021.xml in the GitHub repository andreas-wagner-uzh/community-assembly-2022.

The model has 2163 reactions, 5616 metabolites and 0 genes. Metabolites by compartment: cytosol 4836, periplasm 447, extracellular space 333.
The model file names no subsystems; reactions are grouped by the subsystem or pathway that their identifiers have in BiGG, VMH, KEGG or MetaCyc, so a group may be only a fragment of its pathway.

Subsystems (reactions, genes):
- Transport: 775, 0
- Reactions with no subsystem: 745, 0
- Exchange and demand reactions: 316, 0
- Arginine and proline metabolism: 16, 0
- Purine metabolism: 13, 0
- Phenylalanine metabolism: 12, 0
- Cysteine and methionine metabolism: 12, 0
- Tyrosine metabolism: 10, 0
- Lysine degradation: 10, 0
- Benzoate degradation: 10, 0
- Methane metabolism: 7, 0
- Nicotinate and nicotinamide metabolism: 7, 0
- Ascorbate and aldarate metabolism: 7, 0
- Pyrimidine metabolism: 6, 0
- Glycine, serine and threonine metabolism: 6, 0
- Glycerophospholipid metabolism: 6, 0
- Folate biosynthesis: 6, 0
- Pentose and glucuronate interconversions: 6, 0
- Butanoate metabolism: 6, 0
- Primary bile acid biosynthesis: 5, 0
- Pyruvate metabolism: 5, 0
- Glyoxylate and dicarboxylate metabolism: 5, 0
- C5-Branched dibasic acid metabolism: 5, 0
- Toluene degradation: 5, 0
- Lysine biosynthesis: 5, 0
- Caffeine metabolism: 4, 0
- Valine, leucine and isoleucine biosynthesis: 4, 0
- Pantothenate and CoA biosynthesis: 4, 0
- Glycolysis / Gluconeogenesis: 4, 0
- Phosphonate and phosphinate metabolism: 4, 0
- Fatty acid elongation: 4, 0
- One carbon pool by folate: 4, 0
- Thiamine metabolism: 4, 0
- Alanine, aspartate and glutamate metabolism: 3, 0
- Tryptophan metabolism: 3, 0
- Fructose and mannose metabolism: 3, 0
- Flavonoid biosynthesis: 3, 0
- Porphyrin and chlorophyll metabolism: 3, 0
- Sulfur metabolism: 3, 0
- Amino sugar and nucleotide sugar metabolism: 3, 0
- Histidine metabolism: 3, 0
- Starch and sucrose metabolism: 3, 0
- Propanoate metabolism: 3, 0
- Phenylpropanoid biosynthesis: 3, 0
- Phenylalanine, tyrosine and tryptophan biosynthesis: 3, 0
- D-Arginine and D-ornithine metabolism: 3, 0
- Aminobenzoate degradation: 3, 0
- Steroid hormone biosynthesis: 3, 0
- rosmarinic acid biosynthesis I: 2, 0
- beta-Alanine metabolism: 2, 0
- Vitamin B6 metabolism: 2, 0
- Naphthalene degradation: 2, 0
- Chlorocyclohexane and chlorobenzene degradation: 2, 0
- Chloroalkane and chloroalkene degradation: 2, 0
- Spodoptera littoralis pheromone biosynthesis: 2, 0
- Fatty Acid Degradation: 2, 0
- phytyl diphosphate biosynthesis: 2, 0
- Ubiquinone and other terpenoid-quinone biosynthesis: 2, 0
- Carotenoid biosynthesis: 2, 0
- propene degradation: 2, 0
- Biosynthesis of unsaturated fatty acids: 2, 0
- adenosylcobalamin biosynthesis II (aerobic): 2, 0
- Citrate cycle (TCA cycle): 2, 0
- Terpenoid backbone biosynthesis: 2, 0
- Carbon fixation pathways in prokaryotes: 2, 0
- Taurine and hypotaurine metabolism: 2, 0
- Pentose phosphate pathway: 2, 0
- Carbon fixation in photosynthetic organisms: 2, 0
- Riboflavin metabolism: 2, 0
- L-methionine degradation II: 1, 0
- tetrahydropteridine recycling: 1, 0
- Glutathione metabolism: 1, 0
- Dioxin degradation: 1, 0
- Caprolactam degradation: 1, 0
- D-Alanine metabolism: 1, 0
- L-lysine degradation IX: 1, 0
- Cyanoamino acid metabolism: 1, 0
- alliin metabolism: 1, 0
- Streptomycin biosynthesis: 1, 0
- Arachidonic acid metabolism: 1, 0
- acetyl-CoA biosynthesis II (NADP-dependent pyruvate dehydrogenase): 1, 0
- D-Glutamine and D-glutamate metabolism: 1, 0
- superpathway of hexitol degradation (bacteria): 1, 0
- Styrene degradation: 1, 0
- manganese oxidation I: 1, 0
- Isoflavonoid biosynthesis: 1, 0
- arachidonate metabolites biosynthesis: 1, 0
- 4-hydroxyphenylacetate degradation: 1, 0
- 1,2-propanediol biosynthesis from lactate (engineered): 1, 0
- Nitrogen metabolism: 1, 0
- Selenocompound metabolism: 1, 0
- Galactose metabolism: 1, 0
- Glycerolipid metabolism: 1, 0
- superpathway of purines degradation in plants: 1, 0
- Inositol phosphate metabolism: 1, 0
- bile acid biosynthesis, neutral pathway: 1, 0
- formaldehyde oxidation II (glutathione-dependent): 1, 0
- S-methyl-5-thio-alpha-D-ribose 1-phosphate degradation II: 1, 0
- L-leucine degradation III: 1, 0
- superpathway of pentose and pentitol degradation: 1, 0
- beta-alanine biosynthesis II: 1, 0
- ketogluconate metabolism: 1, 0
- DDT degradation: 1, 0
- L-proline biosynthesis II (from arginine): 1, 0
- D-sorbitol biosynthesis I: 1, 0
- Retinol metabolism: 1, 0
- Atrazine degradation: 1, 0

Biomass reaction ECOLI_1_Biomass: H2O [cytosol] + ATP [cytosol] + NAD [cytosol] + NADP [cytosol] + CoA [cytosol] + FAD [cytosol] + Pyridoxal phosphate [cytosol] + S-Adenosyl-L-methionine [cytosol] + Fe2+ [cytosol] + L-Glutamate [cytosol] + Heme [cytosol] + Manganese [cytosol] + Glycine [cytosol] + Zn2+ [cytosol] + L-Alanine [cytosol] + GTP [cytosol] + L-Lysine [cytosol] + L-Aspartate [cytosol] + Sulfate [cytosol] + L-Arginine [cytosol] + CTP [cytosol] + L-Glutamine [cytosol] + L-Serine [cytosol] + TPP [cytosol] + L-Methionine [cytosol] + UTP [cytosol] + Ca2+ [cytosol] + L-Tryptophan [cytosol] + L-Phenylalanine [cytosol] + L-Tyrosine [cytosol] + L-Cysteine [cytosol] + Tetrahydrofolate [cytosol] + C00115 [cytosol] + L-Leucine [cytosol] + dATP [cytosol] + L-Histidine [cytosol] + 5-10-Methylenetetrahydrofolate [cytosol] + L-Proline [cytosol] + L-Asparagine [cytosol] + Co2+ [cytosol] + L-Valine [cytosol] + L-Threonine [cytosol] + 10-Formyltetrahydrofolate [cytosol] + K+ [cytosol] + Riboflavin [cytosol] + dGTP [cytosol] + Mg [cytosol] + L-Isoleucine [cytosol] + dCTP [cytosol] + TTP [cytosol] + Siroheme [cytosol] + NH3 [cytosol] + C03543 [cytosol] + 2-Octaprenyl-6-hydroxyphenol [cytosol] + kdo2-lipid iva [extracellular space] + Molybdate [cytosol] + cu2 [cytosol] + fe3 [cytosol] + murein5px4p [periplasm] + Phosphatidylethanolamine (dihexadecanoyl, n-C16:0) [cytosol] + pe160 [periplasm] + Phosphatidylethanolamine (dihexadec-9enoyl, n-C16:1) [cytosol] + pe161 [periplasm] => ADP [cytosol] + Phosphate [cytosol] + PPi [cytosol] + H+ [cytosol]

Biomass reaction E. coli biomass objective function (iJO1366) - WT - with 53.95 GAM estimate: 0.000223 2-Demethylmenaquinol 8 [cytosol] + 2.5e-05 [2Fe-2S] iron-sulfur cluster [cytosol] + 0.000248 [4Fe-4S] iron-sulfur cluster [cytosol] + 48.7529 H2O [cytosol] + 54.12 ATP [cytosol] + 0.001787 NAD [cytosol] + 4.5e-05 NADH [cytosol] + 0.000335 NADPH [cytosol] + 0.000112 NADP [cytosol] + 0.000168 CoA [cytosol] + 0.000223 FAD [cytosol] + 0.000223 Pyridoxal phosphate [cytosol] + 0.000223 S-Adenosyl-L-methionine [cytosol] + 0.006388 Fe2+ [cytosol] + 0.000279 Acetyl-CoA [cytosol] + 0.255712 L-Glutamate [cytosol] + 0.000223 Heme [cytosol] + 0.000658 Manganese [cytosol] + 0.595297 Glycine [cytosol] + 0.000324 Zn2+ [cytosol] + 0.499149 L-Alanine [cytosol] + 0.209121 GTP [cytosol] + 0.333448 L-Lysine [cytosol] + 0.234232 L-Aspartate [cytosol] + 0.000223 GSH [cytosol] + 0.004126 Sulfate [cytosol] + 0.28742 L-Arginine [cytosol] + 0.129799 CTP [cytosol] + 0.255712 L-Glutamine [cytosol] + 0.209684 L-Serine [cytosol] + 0.000223 TPP [cytosol] + 0.149336 L-Methionine [cytosol] + 0.140101 UTP [cytosol] + 0.004952 Ca2+ [cytosol] + 0.055234 L-Tryptophan [cytosol] + 0.180021 L-Phenylalanine [cytosol] + 0.133993 L-Tyrosine [cytosol] + 3.1e-05 Malonyl-CoA [cytosol] + 9.8e-05 Succinyl-CoA [cytosol] + 0.088988 L-Cysteine [cytosol] + 0.000223 Tetrahydrofolate [cytosol] + 2e-06 btn [cytosol] + 0.437778 L-Leucine [cytosol] + 0.024805 dATP [cytosol] + 0.03327 Putrescine [cytosol] + 0.092056 L-Histidine [cytosol] + 0.000223 5-10-Methylenetetrahydrofolate [cytosol] + 0.214798 L-Proline [cytosol] + 0.234232 L-Asparagine [cytosol] + 2.4e-05 Co2+ [cytosol] + 0.154187 glycogen [cytosol] + 0.411184 L-Valine [cytosol] + 0.246506 L-Threonine [cytosol] + 0.000223 adocbl [cytosol] + 0.000223 10-Formyltetrahydrofolate [cytosol] + 0.18569 K+ [cytosol] + 0.000223 chor [cytosol] + 0.000223 Riboflavin [cytosol] + 0.025612 dGTP [cytosol] + 0.000307 ni2 [cytosol] + 0.008253 Mg [cytosol] + 0.006744 Spermidine [cytosol] + 0.000223 QH2 [cytosol] + 0.282306 L-Isoleucine [cytosol] + 0.000223 5mthf [cytosol] + 0.025612 dCTP [cytosol] + 0.024805 TTP [cytosol] + 0.004952 cl [cytosol] + 0.000223 Siroheme [cytosol] + 0.012379 NH3 [cytosol] + 5.5e-05 udcpdp [cytosol] + 0.000223 Menaquinol [cytosol] + 7e-06 Molybdate [cytosol] + 0.000116 Bis-molybdopterin guanine dinucleotide [cytosol] + 0.002944 clpn160 [periplasm] + 0.00229 clpn161 [periplasm] + 0.00118 clpn181 [periplasm] + 0.008151 colipa [extracellular space] + 0.000674 cu2 [cytosol] + 0.000223 Enterochelin [cytosol] + 0.007428 fe3 [cytosol] + 0.000223 Heme O C49H56FeN4O5 [cytosol] + 3e-06 Lipoate (protein bound) [cytosol] + 7e-06 Molybdopterin cytosine dinucleotide [cytosol] + 7e-06 Molybdopterin guanine dinucleotide [cytosol] + 0.001345 murein3p3p [periplasm] + 0.000605 murein3px4p [periplasm] + 0.005381 murein4p4p [periplasm] + 0.005448 murein4px4p [periplasm] + 0.000673 murein4px4px4p [periplasm] + 0.012366 Phosphatidylethanolamine (dihexadecanoyl, n-C16:0) [cytosol] + 0.031798 pe160 [periplasm] + 0.009618 Phosphatidylethanolamine (dihexadec-9enoyl, n-C16:1) [cytosol] + 0.024732 pe161 [periplasm] + 0.004957 Phosphatidylethanolamine (dioctadec-11-enoyl, n-C18:1) [cytosol] + 0.012747 pe181 [periplasm] + 0.005707 Phosphatidylglycerol (dihexadecanoyl, n-C16:0) [cytosol] + 0.004892 pg160 [periplasm] + 0.004439 Phosphatidylglycerol (dihexadec-9-enoyl, n-C16:1) [cytosol] + 0.003805 pg161 [periplasm] + 0.002288 Phosphatidylglycerol (dioctadec-11-enoyl, n-C18:1) [cytosol] + 0.001961 pg181 [periplasm] => 53.95 ADP [cytosol] + 53.9459 Phosphate [cytosol] + 0.749831 PPi [cytosol] + 53.95 H+ [cytosol]